One subsystem of Escherichia coli str. K-12 substr. MG1655 (brsynth/rpExtractSink), a genome-scale metabolic model of Escherichia coli K-12: 8 reactions and 8 genes.
The model file names no subsystems; reactions are grouped by the subsystem or pathway that their identifiers have in BiGG, VMH, KEGG or MetaCyc, so a group may be only a fragment of its pathway.

1. R10A77C5A, EC 2.7.1.49
   ATP + 4-amino-5-hydroxymethyl-2-methylpyrimidine -> H(+) + ADP + 4-amino-2-methyl-5-(phosphooxymethyl)pyrimidine  (cytoplasm)
   Genes: PDXK_ECOLI or THID_ECOLI

2. R81D753DC, EC 2.7.4.7
   ATP + 4-amino-2-methyl-5-(phosphooxymethyl)pyrimidine -> 4-amino-2-methyl-5-(diphosphonooxymethyl)pyrimidine + ADP  (cytoplasm)
   Genes: THID_ECOLI

3. R13F29A9B, EC 2.5.1.3
   H(+) + 4-amino-2-methyl-5-(diphosphonooxymethyl)pyrimidine + 4-methyl-5-(2-phosphonooxyethyl)-thiazole -> diphosphate + thiamine phosphate  (cytoplasm)
   Genes: THIE_ECOLI

4. R5660F446, EC 2.7.4.16
   ATP + thiamine phosphate -> thiamine diphosphate + ADP  (cytoplasm)
   Genes: THIL_ECOLI

5. R1F2654AC, EC 3.6.1.-, 3.6.1.15
   H2O + thiamine diphosphate -> H(+) + thiamine phosphate + phosphate  (cytoplasm)
   Genes: NUDJ_ECOLI

6. R1D0E6BA2, EC 2.2.1.7
   H(+) + pyruvate + D-glyceraldehyde 3-phosphate -> CO2 + 1-deoxy-D-xylulose 5-phosphate  (cytoplasm)
   Genes: DXS_ECOLI

7. R4F4970AB, EC 2.7.1.89
   ATP + thiamine -> H(+) + thiamine phosphate + ADP  (cytoplasm)
   Genes: THIK_ECOLI

8. R973E9D4F, EC 2.7.1.50
   ATP + 5-(2-hydroxyethyl)-4-methylthiazole -> H(+) + ADP + 4-methyl-5-(2-phosphonooxyethyl)-thiazole  (cytoplasm)
   Genes: THIM_ECOLI

Genes: PDXK_ECOLI, THID_ECOLI, THIE_ECOLI, DXS_ECOLI, NUDJ_ECOLI, THIK_ECOLI, THIL_ECOLI, THIM_ECOLI

Subsystem: kegg:Thiamine metabolism